SRR9205796.asm1 (Gibbons-Lab/2021_microbiome_course_data): Glycerophospholipid metabolism
Organism: an organism or community that the file does not name
110 reactions and 21 genes.
The model file names no subsystems; reactions are grouped by the subsystem or pathway that their identifiers have in BiGG, VMH, KEGG or MetaCyc, so a group may be only a fragment of its pathway.

1. 2-acyl-glycerophospho-ethanolamine acyltransferase (n-C14:0) (2AGPEAT140)
   2-Acyl-sn-glycero-3-phosphoethanolamine (n-C14:0) + ATP + Tetradecanoate (n-C14:0) => AMP + Phosphatidylethanolamine (ditetradecanoyl, n-C14:0) + Diphosphate  (cytosol)
   Genes: k141_105_17 or k141_99_123
   MetaNetX MNXR94758

2. 2-acyl-glycerophospho-ethanolamine acyltransferase (n-C16:0) (2AGPEAT160), EC 2.3.1.40
   2-Acyl-sn-glycero-3-phosphoethanolamine (n-C16:0) + ATP + Hexadecanoate (n-C16:0) => AMP + Phosphatidylethanolamine (dihexadecanoyl, n-C16:0) + Diphosphate  (cytosol)
   Genes: k141_105_17 or k141_99_123
   MetaNetX MNXR94760

3. 2-acyl-glycerophospho-ethanolamine acyltransferase (n-C18:0) (2AGPEAT180), EC 2.3.1.40
   2-Acyl-sn-glycero-3-phosphoethanolamine (n-C18:0) + ATP + Octadecanoate (n-C18:0) => AMP + Phosphatidylethanolamine (dioctadecanoyl, n-C18:0) + Diphosphate  (cytosol)
   Genes: k141_105_17 or k141_99_123
   MetaNetX MNXR94762

4. 2-acyl-glycerophospho-ethanolamine acyltransferase (n-C18:1) (2AGPEAT181)
   2-Acyl-sn-glycero-3-phosphoethanolamine (n-C18:1) + ATP + Octadecenoate (n-C18:1) => AMP + Phosphatidylethanolamine (dioctadec-11-enoyl, n-C18:1) + Diphosphate  (cytosol)
   Genes: k141_105_17 or k141_99_123
   MetaNetX MNXR94763

5. 2-acyl-glycerophospho-glycerol acyltransferase (n-C18:1) (2AGPGAT181)
   2-Acyl-sn-glycero-3-phosphoglycerol (n-C18:1) + ATP + Octadecenoate (n-C18:1) => AMP + Phosphatidylglycerol (dioctadec-11-enoyl, n-C18:1) + Diphosphate  (cytosol)
   Genes: k141_105_17 or k141_99_123
   MetaNetX MNXR94777

6. Acyl-(acyl carrier protein):phosphate acyltransferase (C12:0) (ACPPAT120)
   Dodecanoyl-ACP (n-C12:0ACP) + H+ + Phosphate => Acyl carrier protein + Dodecanoly-phosphate (n-C12:0)  (cytosol)
   Genes: k141_98_56
   MetaNetX MNXR95395

7. Acylphosphatase (C12:0) (APH120)
   Dodecanoly-phosphate (n-C12:0) + H2O => Dodecanoate (n-C12:0) + 2 H+ + Phosphate  (cytosol)
   MetaNetX MNXR95876

8. 2-acyl-glycerophospho-ethanolamine acyltransferase (n-C12:0) (2AGPEAT120)
   2-Acyl-sn-glycero-3-phosphoethanolamine (n-C12:0) + ATP + Dodecanoate (n-C12:0) => AMP + Phosphatidylethanolamine (didodecanoyl, n-C12:0) + Diphosphate  (cytosol)
   Genes: k141_105_17 or k141_99_123
   MetaNetX MNXR94757

9. 2-acyl-glycerophospho-glycerol acyltransferase (n-C12:0) (2AGPGAT120)
   2-Acyl-sn-glycero-3-phosphoglycerol (n-C12:0) + ATP + Dodecanoate (n-C12:0) => AMP + Phosphatidylglycerol (didodecanoyl, n-C12:0) + Diphosphate  (cytosol)
   Genes: k141_105_17 or k141_99_123
   MetaNetX MNXR94771

10. Acyl-(acyl carrier protein):phosphate acyltransferase (C14:1) (ACPPAT141)
   H+ + Phosphate + Cis-tetradec-7-enoyl-[acyl-carrier protein] (n-C14:1) => Acyl carrier protein + Tetradecanoyl-phosphate (n-C14:1)  (cytosol)
   Genes: k141_98_56
   MetaNetX MNXR95397

11. Acylphosphatase (C14:1) (APH141)
   H2O + Tetradecanoyl-phosphate (n-C14:1) => 2 H+ + Phosphate + Tetradecenoate (n-C14:1)  (cytosol)
   MetaNetX MNXR95878

12. 2-acyl-glycerophospho-ethanolamine acyltransferase (n-C14:1) (2AGPEAT141)
   2-Acyl-sn-glycero-3-phosphoethanolamine (n-C14:1) + ATP + Tetradecenoate (n-C14:1) => AMP + Phosphatidylethanolamine (ditetradec-7-enoyl, n-C14:1) + Diphosphate  (cytosol)
   Genes: k141_105_17 or k141_99_123
   MetaNetX MNXR94759

13. 2-acyl-glycerophospho-glycerol acyltransferase (n-C14:1) (2AGPGAT141)
   2-Acyl-sn-glycero-3-phosphoglycerol (n-C14:1) + ATP + Tetradecenoate (n-C14:1) => AMP + Phosphatidylglycerol (ditetradec-7-enoyl, n-C14:1) + Diphosphate  (cytosol)
   Genes: k141_105_17 or k141_99_123
   MetaNetX MNXR94773

14. Acyl-(acyl carrier protein):phosphate acyltransferase (C16:1) (ACPPAT161)
   H+ + Cis-hexadec-9-enoyl-[acyl-carrier protein] (n-C16:1) + Phosphate => Acyl carrier protein + Hexadecanoyl-phosphate (n-C16:1)  (cytosol)
   Genes: k141_98_56
   MetaNetX MNXR95399

15. Acylphosphatase (C16:1) (APH161)
   H2O + Hexadecanoyl-phosphate (n-C16:1) => 2 H+ + Hexadecenoate (n-C16:1) + Phosphate  (cytosol)
   MetaNetX MNXR95880

16. 2-acyl-glycerophospho-ethanolamine acyltransferase (n-C16:1) (2AGPEAT161)
   2-Acyl-sn-glycero-3-phosphoethanolamine (n-C16:1) + ATP + Hexadecenoate (n-C16:1) => AMP + Phosphatidylethanolamine (dihexadec-9enoyl, n-C16:1) + Diphosphate  (cytosol)
   Genes: k141_105_17 or k141_99_123
   MetaNetX MNXR94761

17. 2-acyl-glycerophospho-glycerol acyltransferase (n-C16:1) (2AGPGAT161)
   2-Acyl-sn-glycero-3-phosphoglycerol (n-C16:1) + ATP + Hexadecenoate (n-C16:1) => AMP + Phosphatidylglycerol (dihexadec-9-enoyl, n-C16:1) + Diphosphate  (cytosol)
   Genes: k141_105_17 or k141_99_123
   MetaNetX MNXR94775

18. Glycerol 3 phosphate dehydrogenase  NAD (G3PD1ir), EC 1.1.1.8, 1.1.1.94
   Dihydroxyacetone phosphate + H+ + Nicotinamide adenine dinucleotide - reduced <=> Glycerol 3-phosphate + Nicotinamide adenine dinucleotide  (cytosol)
   Genes: k141_124_288
   Rhea 11092, 11093; KEGG R00842; MetaNetX MNXR99876

19. Glycerol-3-phosphate acyltransferase (C12:0) (G3PAT120), EC 2.3.1.15
   Dodecanoyl-ACP (n-C12:0ACP) + Glycerol 3-phosphate => 1-dodecanoyl-sn-glycerol 3-phosphate + Acyl carrier protein  (cytosol)
   Genes: k141_98_56
   MetaNetX MNXR99854

20. 1-tetradecanoyl-sn-glycerol 3-phosphate O-acyltransferase (n-C12:0) (AGPAT120), EC 2.3.1.51
   1-dodecanoyl-sn-glycerol 3-phosphate + Dodecanoyl-ACP (n-C12:0ACP) => Acyl carrier protein + 1,2-didodecanoyl-sn-glycerol 3-phosphate  (cytosol)
   Genes: k141_22_53 or k141_57_34
   MetaNetX MNXR95558

21. CDP-diacylglycerol synthetase (n-C12:0) (DASYN120), EC 2.7.7.41
   CTP + H+ + 1,2-didodecanoyl-sn-glycerol 3-phosphate => CDP-1,2-didodecanoylglycerol + Diphosphate  (cytosol)
   Genes: k141_22_52 or k141_72_108
   MetaNetX MNXR97154

22. Phosphatidylglycerol synthase (n-C12:0) (PGSA120), EC 2.7.8.5
   CDP-1,2-didodecanoylglycerol + Glycerol 3-phosphate => CMP + H+ + Phosphatidylglycerophosphate (didodecanoyl, n-C12:0)  (cytosol)
   Genes: k141_36_73
   MetaNetX MNXR102589

23. Phosphatidylglycerol phosphate phosphatase (n-C14:0) (PGPP120), EC 3.1.3.27
   H2O + Phosphatidylglycerophosphate (didodecanoyl, n-C12:0) => Phosphatidylglycerol (didodecanoyl, n-C12:0) + Phosphate  (cytosol)
   Genes: k141_126_14 or k141_89_9
   MetaNetX MNXR102560

24. Phosphatidylserine syntase (n-C12:0) (PSSA120), EC 2.7.8.8
   CDP-1,2-didodecanoylglycerol + L-Serine => CMP + H+ + Phosphatidylserine (didodecanoyl, n-C12:0)  (cytosol)
   Genes: k141_36_127
   MetaNetX MNXR103266

25. Phosphatidylserine decarboxylase (n-C12:0) (PSD120), EC 4.1.1.65
   H+ + Phosphatidylserine (didodecanoyl, n-C12:0) => CO2 + Phosphatidylethanolamine (didodecanoyl, n-C12:0)  (cytosol)
   Genes: k141_36_128
   MetaNetX MNXR103229

26. Phosphatidate phosphatase (n-C12:0) (PAPA120)
   H2O + 1,2-didodecanoyl-sn-glycerol 3-phosphate => 1,2-Diacyl-sn-glycerol (didodecanoyl, n-C12:0) + Phosphate  (cytosol)
   Genes: k141_89_9
   MetaNetX MNXR102347

27. Diacylglycerol kinase (n-C12:0) (DAGK120)
   1,2-Diacyl-sn-glycerol (didodecanoyl, n-C12:0) + ATP => ADP + H+ + 1,2-didodecanoyl-sn-glycerol 3-phosphate  (cytosol)
   MetaNetX MNXR97091

28. Glycerol-3-phosphate acyltransferase (C14:1) (G3PAT141), EC 2.3.1.15
   Glycerol 3-phosphate + Cis-tetradec-7-enoyl-[acyl-carrier protein] (n-C14:1) => 1-tetradec-7-enoyl-sn-glycerol 3-phosphate + Acyl carrier protein  (cytosol)
   Genes: k141_98_56
   MetaNetX MNXR99856

29. 1-tetradec-7-enoyl-sn-glycerol 3-phosphate O-acyltransferase (n-C14:1) (AGPAT141), EC 2.3.1.51
   1-tetradec-7-enoyl-sn-glycerol 3-phosphate + Cis-tetradec-7-enoyl-[acyl-carrier protein] (n-C14:1) => Acyl carrier protein + 1,2-ditetradec-7-enoyl-sn-glycerol 3-phosphate  (cytosol)
   Genes: k141_57_34
   MetaNetX MNXR95560

30. CDP-diacylglycerol synthetase (n-C14:1) (DASYN141), EC 2.7.7.41
   CTP + H+ + 1,2-ditetradec-7-enoyl-sn-glycerol 3-phosphate => CDP-1,2-ditetradec-7-enoylglycerol + Diphosphate  (cytosol)
   Genes: k141_22_52 or k141_72_108
   MetaNetX MNXR97156

31. Phosphatidylglycerol synthase (n-C14:1) (PGSA141)
   CDP-1,2-ditetradec-7-enoylglycerol + Glycerol 3-phosphate => CMP + H+ + Phosphatidylglycerophosphate (ditetradec-7-enoyl, n-C14:1)  (cytosol)
   Genes: k141_36_73
   MetaNetX MNXR102591

32. Phosphatidylglycerol phosphate phosphatase (n-C14:1) (PGPP141)
   H2O + Phosphatidylglycerophosphate (ditetradec-7-enoyl, n-C14:1) => Phosphatidylglycerol (ditetradec-7-enoyl, n-C14:1) + Phosphate  (cytosol)
   Genes: k141_126_14 or k141_89_9
   MetaNetX MNXR102562

33. Phosphatidylserine syntase (n-C14:1) (PSSA141)
   CDP-1,2-ditetradec-7-enoylglycerol + L-Serine => CMP + H+ + Phosphatidylserine (ditetradec-7-enoyl, n-C14:1)  (cytosol)
   Genes: k141_36_127
   MetaNetX MNXR103268

34. Phosphatidylserine decarboxylase (n-C14:1) (PSD141)
   H+ + Phosphatidylserine (ditetradec-7-enoyl, n-C14:1) => CO2 + Phosphatidylethanolamine (ditetradec-7-enoyl, n-C14:1)  (cytosol)
   Genes: k141_36_128
   MetaNetX MNXR103231

35. Phosphatidate phosphatase (n-C14:1) (PAPA141)
   H2O + 1,2-ditetradec-7-enoyl-sn-glycerol 3-phosphate => 1,2-Diacyl-sn-glycerol (ditetradec-7-enoyl, n-C14:1) + Phosphate  (cytosol)
   Genes: k141_89_9
   MetaNetX MNXR102349

36. Diacylglycerol kinase (n-C14:1) (DAGK141)
   1,2-Diacyl-sn-glycerol (ditetradec-7-enoyl, n-C14:1) + ATP => ADP + H+ + 1,2-ditetradec-7-enoyl-sn-glycerol 3-phosphate  (cytosol)
   MetaNetX MNXR97093

37. Glycerol-3-phosphate acyltransferase (C16:1) (G3PAT161), EC 2.3.1.15
   Glycerol 3-phosphate + Cis-hexadec-9-enoyl-[acyl-carrier protein] (n-C16:1) => 1-hexadec-9-enoyl-sn-glycerol 3-phosphate + Acyl carrier protein  (cytosol)
   Genes: k141_98_56
   MetaNetX MNXR99859

38. 1-hexadec-7-enoyl-sn-glycerol 3-phosphate O-acyltransferase (n-C16:1) (AGPAT161), EC 2.3.1.51
   1-hexadec-9-enoyl-sn-glycerol 3-phosphate + Cis-hexadec-9-enoyl-[acyl-carrier protein] (n-C16:1) => Acyl carrier protein + 1,2-dihexadec-9-enoyl-sn-glycerol 3-phosphate  (cytosol)
   Genes: k141_22_53 or k141_57_34
   MetaNetX MNXR95564

39. CDP-diacylglycerol synthetase (n-C16:1) (DASYN161), EC 2.7.7.41
   CTP + H+ + 1,2-dihexadec-9-enoyl-sn-glycerol 3-phosphate => CDP-1,2-dihexadec-9-enoylglycerol + Diphosphate  (cytosol)
   Genes: k141_22_52 or k141_72_108
   MetaNetX MNXR97159

40. Phosphatidylglycerol synthase (n-C16:1) (PGSA161), EC 2.7.8.5
   CDP-1,2-dihexadec-9-enoylglycerol + Glycerol 3-phosphate => CMP + H+ + Phosphatidylglycerophosphate (dihexadec-9-enoyl, n-C16:1)  (cytosol)
   Genes: k141_36_73
   MetaNetX MNXR102594

41. Phosphatidylglycerol phosphate phosphatase (n-C16:1) (PGPP161), EC 3.1.3.27
   H2O + Phosphatidylglycerophosphate (dihexadec-9-enoyl, n-C16:1) => Phosphatidylglycerol (dihexadec-9-enoyl, n-C16:1) + Phosphate  (cytosol)
   Genes: k141_126_14 or k141_89_9
   MetaNetX MNXR102565

42. Phosphatidylserine syntase (n-C16:1) (PSSA161), EC 2.7.8.8
   CDP-1,2-dihexadec-9-enoylglycerol + L-Serine => CMP + H+ + Phosphatidylserine (dihexadec-9-enoyl, n-C16:1)  (cytosol)
   Genes: k141_36_127
   MetaNetX MNXR103270

43. Phosphatidylserine decarboxylase (n-C16:1) (PSD161), EC 4.1.1.65
   H+ + Phosphatidylserine (dihexadec-9-enoyl, n-C16:1) => CO2 + Phosphatidylethanolamine (dihexadec-9enoyl, n-C16:1)  (cytosol)
   Genes: k141_36_128
   MetaNetX MNXR103233

44. Phosphatidate phosphatase (n-C16:1) (PAPA161)
   H2O + 1,2-dihexadec-9-enoyl-sn-glycerol 3-phosphate => 1,2-Diacyl-sn-glycerol (dihexadec-9-enoyl, n-C16:1) + Phosphate  (cytosol)
   Genes: k141_89_9
   MetaNetX MNXR102353

45. Diacylglycerol kinase (n-C16:1) (DAGK161)
   1,2-Diacyl-sn-glycerol (dihexadec-9-enoyl, n-C16:1) + ATP => ADP + H+ + 1,2-dihexadec-9-enoyl-sn-glycerol 3-phosphate  (cytosol)
   MetaNetX MNXR97097

46. Phosphatidylglycerol synthase (n-C14:0) (PGSA140)
   CDP-1,2-ditetradecanoylglycerol + Glycerol 3-phosphate => CMP + H+ + Phosphatidylglycerophosphate (ditetradecanoyl, n-C14:0)  (cytosol)
   Genes: k141_36_73
   MetaNetX MNXR102590

47. Phosphatidylglycerol phosphate phosphatase (n-C14:0) (PGPP140)
   H2O + Phosphatidylglycerophosphate (ditetradecanoyl, n-C14:0) => Phosphatidylglycerol (ditetradecanoyl, n-C14:0) + Phosphate  (cytosol)
   Genes: k141_126_14 or k141_89_9
   MetaNetX MNXR102561

48. Phosphatidylglycerol synthase (n-C16:0) (PGSA160), EC 2.7.8.5
   CDP-1,2-dihexadecanoylglycerol + Glycerol 3-phosphate => CMP + H+ + Phosphatidylglycerophosphate (dihexadecanoyl, n-C16:0)  (cytosol)
   Genes: k141_126_12 or k141_36_73
   MetaNetX MNXR102592

49. Phosphatidylglycerol phosphate phosphatase (n-C16:0) (PGPP160), EC 3.1.3.27
   H2O + Phosphatidylglycerophosphate (dihexadecanoyl, n-C16:0) => Phosphatidylglycerol (dihexadecanoyl, n-C16:0) + Phosphate  (cytosol)
   Genes: k141_126_14 or k141_89_9
   MetaNetX MNXR102563

50. Cardiolipin synthase (n-C16:0) (CLPNS160)
   2 Phosphatidylglycerol (dihexadecanoyl, n-C16:0) <=> Cardiolipin (tetrahexadecanoyl, n-C16:0) + Glycerol  (cytosol)
   Genes: k141_72_136
   MetaNetX MNXR96784

51. Phosphatidylglycerol synthase (n-C18:0) (PGSA180), EC 2.7.8.5
   CDP-1,2-dioctadecanoylglycerol + Glycerol 3-phosphate => CMP + H+ + Phosphatidylglycerophosphate (dioctadecanoyl, n-C18:0)  (cytosol)
   Genes: k141_36_73
   MetaNetX MNXR102595

52. Phosphatidylglycerol phosphate phosphatase (n-C18:0) (PGPP180), EC 3.1.3.27
   H2O + Phosphatidylglycerophosphate (dioctadecanoyl, n-C18:0) => Phosphatidylglycerol (dioctadecanoyl, n-C18:0) + Phosphate  (cytosol)
   Genes: k141_126_14 or k141_89_9
   MetaNetX MNXR102566

53. Phosphatidylglycerol synthase (n-C18:1) (PGSA181), EC 2.7.8.5
   CDP-1,2-dioctadec-11-enoylglycerol + Glycerol 3-phosphate => CMP + H+ + Phosphatidylglycerophosphate (dioctadec-11-enoyl, n-C18:1)  (cytosol)
   Genes: k141_36_73
   MetaNetX MNXR102596

54. Phosphatidylglycerol phosphate phosphatase (n-C18:1) (PGPP181), EC 3.1.3.27
   H2O + Phosphatidylglycerophosphate (dioctadec-11-enoyl, n-C18:1) => Phosphatidylglycerol (dioctadec-11-enoyl, n-C18:1) + Phosphate  (cytosol)
   Genes: k141_126_14 or k141_89_9
   MetaNetX MNXR102567

55. Glycerophosphodiester phosphodiesterase (Glycerophosphoglycerol) (GPDDA4), EC 3.1.4.46
   Glycerophosphoglycerol + H2O => Glycerol 3-phosphate + Glycerol + H+  (cytosol)
   Genes: k141_117_10 or k141_57_157 or k141_57_158
   MetaNetX MNXR100413

56. Lysophospholipase L2 (2-acylglycerophosphoethanolamine, n-C12:0) (LPLIPAL2E120)
   2-Acyl-sn-glycero-3-phosphoethanolamine (n-C12:0) + H2O => Dodecanoate (n-C12:0) + Sn-Glycero-3-phosphoethanolamine + H+  (cytosol)
   MetaNetX MNXR101183

57. Glycerophosphodiester phosphodiesterase (Glycerophosphoethanolamine) (GPDDA2), EC 3.1.4.2, 3.1.4.46
   Sn-Glycero-3-phosphoethanolamine + H2O => Ethanolamine + Glycerol 3-phosphate + H+  (cytosol)
   Genes: k141_117_10 or k141_57_157 or k141_57_158 or k141_57_69
   Rhea 29319, 29320; KEGG R01470; MetaNetX MNXR100411

58. Lysophospholipase L2 (2-acylglycerophosphoethanolamine, n-C14:1) (LPLIPAL2E141)
   2-Acyl-sn-glycero-3-phosphoethanolamine (n-C14:1) + H2O => Sn-Glycero-3-phosphoethanolamine + H+ + Tetradecenoate (n-C14:1)  (cytosol)
   MetaNetX MNXR101185

59. Lysophospholipase L2 (2-acylglycerophosphoethanolamine, n-C16:1) (LPLIPAL2E161)
   2-Acyl-sn-glycero-3-phosphoethanolamine (n-C16:1) + H2O => Sn-Glycero-3-phosphoethanolamine + H+ + Hexadecenoate (n-C16:1)  (cytosol)
   MetaNetX MNXR101187

60. Phosphatidylglycerol phosphate phosphatase (periplasm, n-C14:0) (PGPP120pp), EC 3.1.3.27
   H2O + Phosphatidylglycerophosphate (didodecanoyl, n-C12:0) => Phosphatidylglycerol (didodecanoyl, n-C12:0) + Phosphate  (periplasm)
   Genes: k141_126_14 or k141_89_9
   MetaNetX MNXR102560

61. Cardiolipin synthase (periplasmic, n-C12:0) (CLPNS120pp)
   2 Phosphatidylglycerol (didodecanoyl, n-C12:0) <=> Cardiolipin (tetradodecanoyl, n-C12:0) + Glycerol  (periplasm)
   Genes: k141_124_213 or k141_36_27 or k141_72_136
   MetaNetX MNXR96781

62. Cardiolipin hydrolase (periplasm, n-C12:0) (CLPNH120pp)
   Cardiolipin (tetradodecanoyl, n-C12:0) + H2O => H+ + 1,2-didodecanoyl-sn-glycerol 3-phosphate + Phosphatidylglycerol (didodecanoyl, n-C12:0)  (periplasm)
   MetaNetX MNXR96774

63. Phosphatidate phosphatase (periplasmic, n-C12:0) (PAPA120pp)
   H2O + 1,2-didodecanoyl-sn-glycerol 3-phosphate => 1,2-Diacyl-sn-glycerol (didodecanoyl, n-C12:0) + Phosphate  (periplasm)
   Genes: k141_89_9
   MetaNetX MNXR102347

64. Phospholipase A1 (phosphatidylglycerol, n-C12:0) (periplasm) (PLIPA1G120pp)
   H2O + Phosphatidylglycerol (didodecanoyl, n-C12:0) => 2-Acyl-sn-glycero-3-phosphoglycerol (n-C12:0) + Dodecanoate (n-C12:0) + H+  (periplasm)
   MetaNetX MNXR102981

65. Cardiolipin synthase (periplasmic, n-C14:0) (CLPNS140pp)
   2 Phosphatidylglycerol (ditetradecanoyl, n-C14:0) <=> Cardiolipin (tetratetradecanoyl, n-C14:0) + Glycerol  (periplasm)
   Genes: k141_124_213 or k141_36_27 or k141_72_136
   MetaNetX MNXR96782

66. Cardiolipin hydrolase (periplasm, n-C14:0) (CLPNH140pp)
   Cardiolipin (tetratetradecanoyl, n-C14:0) + H2O => H+ + 1,2-ditetradecanoyl-sn-glycerol 3-phosphate + Phosphatidylglycerol (ditetradecanoyl, n-C14:0)  (periplasm)
   MetaNetX MNXR96775

67. Phosphatidate phosphatase (periplasmic, n-C14:0) (PAPA140pp)
   H2O + 1,2-ditetradecanoyl-sn-glycerol 3-phosphate => 1,2-Diacyl-sn-glycerol (ditetradecanoyl, n-C14:0) + Phosphate  (periplasm)
   Genes: k141_89_9
   MetaNetX MNXR102348

68. Cardiolipin synthase (periplasmic, n-C14:1) (CLPNS141pp)
   2 Phosphatidylglycerol (ditetradec-7-enoyl, n-C14:1) <=> Cardiolipin (tetratetradec-7-enoyl, n-C14:1) + Glycerol  (periplasm)
   Genes: k141_124_213 or k141_36_27 or k141_72_136
   MetaNetX MNXR96783

69. Cardiolipin hydrolase (periplasm, n-C14:1) (CLPNH141pp)
   Cardiolipin (tetratetradec-7-enoyl, n-C14:1) + H2O => H+ + 1,2-ditetradec-7-enoyl-sn-glycerol 3-phosphate + Phosphatidylglycerol (ditetradec-7-enoyl, n-C14:1)  (periplasm)
   MetaNetX MNXR96776

70. Phosphatidate phosphatase (periplasmic, n-C14:1) (PAPA141pp)
   H2O + 1,2-ditetradec-7-enoyl-sn-glycerol 3-phosphate => 1,2-Diacyl-sn-glycerol (ditetradec-7-enoyl, n-C14:1) + Phosphate  (periplasm)
   Genes: k141_89_9
   MetaNetX MNXR102349

71. Phospholipase A1 (phosphatidylglycerol, n-C14:1) (periplasm) (PLIPA1G141pp)
   H2O + Phosphatidylglycerol (ditetradec-7-enoyl, n-C14:1) => 2-Acyl-sn-glycero-3-phosphoglycerol (n-C14:1) + H+ + Tetradecenoate (n-C14:1)  (periplasm)
   MetaNetX MNXR102983

72. Cardiolipin synthase (periplasmic, n-C16:0) (CLPNS160pp)
   2 Phosphatidylglycerol (dihexadecanoyl, n-C16:0) <=> Cardiolipin (tetrahexadecanoyl, n-C16:0) + Glycerol  (periplasm)
   Genes: k141_124_213 or k141_36_27 or k141_72_136
   MetaNetX MNXR96784

73. Cardiolipin hydrolase (periplasm, n-C16:0) (CLPNH160pp)
   Cardiolipin (tetrahexadecanoyl, n-C16:0) + H2O => H+ + 1,2-dihexadecanoyl-sn-glycerol 3-phosphate + Phosphatidylglycerol (dihexadecanoyl, n-C16:0)  (periplasm)
   MetaNetX MNXR96777

74. Phosphatidate phosphatase (periplasmic, n-C16:0) (PAPA160pp), EC 3.1.3.4
   H2O + 1,2-dihexadecanoyl-sn-glycerol 3-phosphate => 1,2-Diacyl-sn-glycerol (dihexadecanoyl, n-C16:0) + Phosphate  (periplasm)
   Genes: k141_89_9
   MetaNetX MNXR102350

75. Cardiolipin synthase (periplasmic, n-C16:1) (CLPNS161pp)
   2 Phosphatidylglycerol (dihexadec-9-enoyl, n-C16:1) <=> Cardiolipin (tetrahexadec-9-enoyl, n-C16:1) + Glycerol  (periplasm)
   Genes: k141_124_213 or k141_36_27 or k141_72_136
   MetaNetX MNXR96786

76. Cardiolipin hydrolase (periplasm, n-C16:1) (CLPNH161pp)
   Cardiolipin (tetrahexadec-9-enoyl, n-C16:1) + H2O => H+ + 1,2-dihexadec-9-enoyl-sn-glycerol 3-phosphate + Phosphatidylglycerol (dihexadec-9-enoyl, n-C16:1)  (periplasm)
   MetaNetX MNXR96778

77. Phosphatidate phosphatase (periplasmic, n-C16:1) (PAPA161pp)
   H2O + 1,2-dihexadec-9-enoyl-sn-glycerol 3-phosphate => 1,2-Diacyl-sn-glycerol (dihexadec-9-enoyl, n-C16:1) + Phosphate  (periplasm)
   Genes: k141_89_9
   MetaNetX MNXR102353

78. Phospholipase A1 (phosphatidylglycerol, n-C16:1) (periplasm) (PLIPA1G161pp)
   H2O + Phosphatidylglycerol (dihexadec-9-enoyl, n-C16:1) => 2-Acyl-sn-glycero-3-phosphoglycerol (n-C16:1) + H+ + Hexadecenoate (n-C16:1)  (periplasm)
   MetaNetX MNXR102985

79. Cardiolipin synthase (periplasmic, n-C18:0) (CLPNS180pp)
   2 Phosphatidylglycerol (dioctadecanoyl, n-C18:0) <=> Cardiolipin (tetraoctadecanoyl, n-C18:0) + Glycerol  (periplasm)
   Genes: k141_124_213 or k141_36_27 or k141_72_136
   MetaNetX MNXR96787

80. Cardiolipin hydrolase (periplasm, n-C18:0) (CLPNH180pp)
   Cardiolipin (tetraoctadecanoyl, n-C18:0) + H2O => H+ + 1,2-dioctadecanoyl-sn-glycerol 3-phosphate + Phosphatidylglycerol (dioctadecanoyl, n-C18:0)  (periplasm)
   MetaNetX MNXR96779

81. Phosphatidate phosphatase (periplasmic, n-C18:0) (PAPA180pp)
   H2O + 1,2-dioctadecanoyl-sn-glycerol 3-phosphate => 1,2-Diacyl-sn-glycerol (dioctadecanoyl, n-C18:0) + Phosphate  (periplasm)
   Genes: k141_89_9
   MetaNetX MNXR102354

82. Cardiolipin synthase (periplasmic, n-C18:1) (CLPNS181pp)
   2 Phosphatidylglycerol (dioctadec-11-enoyl, n-C18:1) <=> Cardiolipin (tetraoctadec-11-enoyl, n-C18:1) + Glycerol  (periplasm)
   Genes: k141_124_213 or k141_36_27 or k141_72_136
   MetaNetX MNXR96788

83. Cardiolipin hydrolase (periplasm, n-C18:1) (CLPNH181pp)
   Cardiolipin (tetraoctadec-11-enoyl, n-C18:1) + H2O => H+ + 1,2-dioctadec-11-enoyl-sn-glycerol 3-phosphate + Phosphatidylglycerol (dioctadec-11-enoyl, n-C18:1)  (periplasm)
   MetaNetX MNXR96780

84. Phosphatidate phosphatase (periplasmic, n-C18:1) (PAPA181pp)
   H2O + 1,2-dioctadec-11-enoyl-sn-glycerol 3-phosphate => 1,2-Diacyl-sn-glycerol (dioctadec-11-enoyl, n-C18:1) + Phosphate  (periplasm)
   Genes: k141_89_9
   MetaNetX MNXR102356

85. Phospholipase A1  phosphatidylglycerol  n C181   periplasm (PLIPA1G181d11pp)
   H2O + Phosphatidylglycerol (dioctadec-11-enoyl, n-C18:1) => 2-Acyl-sn-glycero-3-phosphoglycerol (n-C18:1) + H+ + Vaccenic acid  (periplasm)

86. Phosphatidylglycerol phosphate phosphatase (periplasm, n-C14:0) (PGPP140pp)
   H2O + Phosphatidylglycerophosphate (ditetradecanoyl, n-C14:0) => Phosphatidylglycerol (ditetradecanoyl, n-C14:0) + Phosphate  (periplasm)
   Genes: k141_126_14 or k141_89_9
   MetaNetX MNXR102561

87. Phosphatidylglycerol phosphate phosphatase (periplasm, n-C14:1) (PGPP141pp)
   H2O + Phosphatidylglycerophosphate (ditetradec-7-enoyl, n-C14:1) => Phosphatidylglycerol (ditetradec-7-enoyl, n-C14:1) + Phosphate  (periplasm)
   Genes: k141_126_14 or k141_89_9
   MetaNetX MNXR102562

88. Phosphatidylglycerol phosphate phosphatase (periplasm, n-C16:0) (PGPP160pp), EC 3.1.3.27
   H2O + Phosphatidylglycerophosphate (dihexadecanoyl, n-C16:0) => Phosphatidylglycerol (dihexadecanoyl, n-C16:0) + Phosphate  (periplasm)
   Genes: k141_126_14 or k141_89_9
   MetaNetX MNXR102563

89. Phosphatidylglycerol phosphate phosphatase (periplasm, n-C16:1) (PGPP161pp), EC 3.1.3.27
   H2O + Phosphatidylglycerophosphate (dihexadec-9-enoyl, n-C16:1) => Phosphatidylglycerol (dihexadec-9-enoyl, n-C16:1) + Phosphate  (periplasm)
   Genes: k141_126_14 or k141_89_9
   MetaNetX MNXR102565

90. Phosphatidylglycerol phosphate phosphatase (periplasm, n-C18:0) (PGPP180pp), EC 3.1.3.27
   H2O + Phosphatidylglycerophosphate (dioctadecanoyl, n-C18:0) => Phosphatidylglycerol (dioctadecanoyl, n-C18:0) + Phosphate  (periplasm)
   Genes: k141_126_14 or k141_89_9
   MetaNetX MNXR102566

91. Phosphatidylglycerol phosphate phosphatase (periplasm, n-C18:1) (PGPP181pp), EC 3.1.3.27
   H2O + Phosphatidylglycerophosphate (dioctadec-11-enoyl, n-C18:1) => Phosphatidylglycerol (dioctadec-11-enoyl, n-C18:1) + Phosphate  (periplasm)
   Genes: k141_126_14 or k141_89_9
   MetaNetX MNXR102567

92. Phospholipase A1 (phosphatidylethanolamine, n-C12:0) (periplasm) (PLIPA1E120pp)
   H2O + Phosphatidylethanolamine (didodecanoyl, n-C12:0) => 2-Acyl-sn-glycero-3-phosphoethanolamine (n-C12:0) + Dodecanoate (n-C12:0) + H+  (periplasm)
   MetaNetX MNXR102974

93. Phospholipase A1 (phosphatidylethanolamine, n-C14:0) (periplasm) (PLIPA1E140pp)
   H2O + Phosphatidylethanolamine (ditetradecanoyl, n-C14:0) => 2-Acyl-sn-glycero-3-phosphoethanolamine (n-C14:0) + H+ + Tetradecanoate (n-C14:0)  (periplasm)
   MetaNetX MNXR102975

94. Phospholipase A1 (phosphatidylethanolamine, n-C14:1) (periplasm) (PLIPA1E141pp)
   H2O + Phosphatidylethanolamine (ditetradec-7-enoyl, n-C14:1) => 2-Acyl-sn-glycero-3-phosphoethanolamine (n-C14:1) + H+ + Tetradecenoate (n-C14:1)  (periplasm)
   MetaNetX MNXR102976

95. Phospholipase A1 (phosphatidylethanolamine, n-C16:0) (periplasm) (PLIPA1E160pp), EC 3.1.1.32
   H2O + Phosphatidylethanolamine (dihexadecanoyl, n-C16:0) => 2-Acyl-sn-glycero-3-phosphoethanolamine (n-C16:0) + H+ + Hexadecanoate (n-C16:0)  (periplasm)
   MetaNetX MNXR102977

96. Phospholipase A1 (phosphatidylethanolamine, n-C16:1) (periplasm) (PLIPA1E161pp)
   H2O + Phosphatidylethanolamine (dihexadec-9enoyl, n-C16:1) => 2-Acyl-sn-glycero-3-phosphoethanolamine (n-C16:1) + H+ + Hexadecenoate (n-C16:1)  (periplasm)
   MetaNetX MNXR102978

97. Phospholipase A1 (phosphatidylethanolamine, n-C18:0) (periplasm) (PLIPA1E180pp), EC 3.1.1.32
   H2O + Phosphatidylethanolamine (dioctadecanoyl, n-C18:0) => 2-Acyl-sn-glycero-3-phosphoethanolamine (n-C18:0) + H+ + Octadecanoate (n-C18:0)  (periplasm)
   MetaNetX MNXR102979

98. Phospholipase A1 (phosphatidylethanolamine, n-C18:1) (periplasm) (PLIPA1E181pp)
   H2O + Phosphatidylethanolamine (dioctadec-11-enoyl, n-C18:1) => 2-Acyl-sn-glycero-3-phosphoethanolamine (n-C18:1) + H+ + Octadecenoate (n-C18:1)  (periplasm)
   MetaNetX MNXR102980

99. Diacylglycerol kinase (n-C14:0) (DAGK140)
   1,2-Diacyl-sn-glycerol (ditetradecanoyl, n-C14:0) + ATP => ADP + H+ + 1,2-ditetradecanoyl-sn-glycerol 3-phosphate  (cytosol)
   MetaNetX MNXR97092

100. CDP-diacylglycerol synthetase (n-C14:0) (DASYN140), EC 2.7.7.41
   CTP + H+ + 1,2-ditetradecanoyl-sn-glycerol 3-phosphate => CDP-1,2-ditetradecanoylglycerol + Diphosphate  (cytosol)
   Genes: k141_22_52 or k141_72_108
   MetaNetX MNXR97155

101. Phosphatidate phosphatase (n-C14:0) (PAPA140)
   H2O + 1,2-ditetradecanoyl-sn-glycerol 3-phosphate => 1,2-Diacyl-sn-glycerol (ditetradecanoyl, n-C14:0) + Phosphate  (cytosol)
   Genes: k141_89_9
   MetaNetX MNXR102348

102. Diacylglycerol kinase (n-C16:0) (DAGK160), EC 2.7.1.107
   1,2-Diacyl-sn-glycerol (dihexadecanoyl, n-C16:0) + ATP => ADP + H+ + 1,2-dihexadecanoyl-sn-glycerol 3-phosphate  (cytosol)
   MetaNetX MNXR97094

103. CDP-diacylglycerol synthetase (n-C16:0) (DASYN160), EC 2.7.7.41
   CTP + H+ + 1,2-dihexadecanoyl-sn-glycerol 3-phosphate => CDP-1,2-dihexadecanoylglycerol + Diphosphate  (cytosol)
   Genes: k141_22_52 or k141_72_108
   MetaNetX MNXR97157

104. Phosphatidate phosphatase (n-C16:0) (PAPA160), EC 3.1.3.4
   H2O + 1,2-dihexadecanoyl-sn-glycerol 3-phosphate => 1,2-Diacyl-sn-glycerol (dihexadecanoyl, n-C16:0) + Phosphate  (cytosol)
   Genes: k141_89_9
   MetaNetX MNXR102350

105. Diacylglycerol kinase (n-C18:0) (DAGK180)
   1,2-Diacyl-sn-glycerol (dioctadecanoyl, n-C18:0) + ATP => ADP + H+ + 1,2-dioctadecanoyl-sn-glycerol 3-phosphate  (cytosol)
   MetaNetX MNXR97098

106. CDP-diacylglycerol synthetase (n-C18:0) (DASYN180), EC 2.7.7.41
   CTP + H+ + 1,2-dioctadecanoyl-sn-glycerol 3-phosphate => CDP-1,2-dioctadecanoylglycerol + Diphosphate  (cytosol)
   Genes: k141_22_52 or k141_72_108
   MetaNetX MNXR97160

107. Phosphatidate phosphatase (n-C18:0) (PAPA180)
   H2O + 1,2-dioctadecanoyl-sn-glycerol 3-phosphate => 1,2-Diacyl-sn-glycerol (dioctadecanoyl, n-C18:0) + Phosphate  (cytosol)
   Genes: k141_89_9
   MetaNetX MNXR102354

108. Diacylglycerol kinase (n-C18:1) (DAGK181)
   1,2-Diacyl-sn-glycerol (dioctadec-11-enoyl, n-C18:1) + ATP => ADP + H+ + 1,2-dioctadec-11-enoyl-sn-glycerol 3-phosphate  (cytosol)
   MetaNetX MNXR97100

109. CDP-diacylglycerol synthetase (n-C18:1) (DASYN181), EC 2.7.7.41
   CTP + H+ + 1,2-dioctadec-11-enoyl-sn-glycerol 3-phosphate => CDP-1,2-dioctadec-11-enoylglycerol + Diphosphate  (cytosol)
   Genes: k141_22_52 or k141_72_108
   MetaNetX MNXR97161

110. Phosphatidate phosphatase (n-C18:1) (PAPA181)
   H2O + 1,2-dioctadec-11-enoyl-sn-glycerol 3-phosphate => 1,2-Diacyl-sn-glycerol (dioctadec-11-enoyl, n-C18:1) + Phosphate  (cytosol)
   Genes: k141_89_9
   MetaNetX MNXR102356